# Monobactam biosynthesis - Haloferax volcanii wsp1
KEGG pathway hale00261
Organism: Haloferax volcanii wsp1 (Prokaryotes > Archaea > Methanobacteriota > Haloferax)
Genes are placed on KEGG's reference pathway by orthology. The organism may not use every step.
Class: Metabolism > Biosynthesis of other secondary metabolites

Reactions:
  L-Aspartate => 4-Phospho-L-aspartate. ATP + L-Aspartate <=> ADP + 4-Phospho-L-aspartate (R00480, EC 2.7.2.4). Catalysed by aspartate kinase: G3A49_00425.
  Pyruvate + L-Aspartate 4-semialdehyde => (2S,4S)-4-Hydroxy-2,3,4,5-tetrahydrodipicolinate. L-Aspartate 4-semialdehyde + Pyruvate <=> (2S,4S)-4-Hydroxy-2,3,4,5-tetrahydrodipicolinate + H2O (R10147, EC 4.3.3.7). Catalysed by 4-hydroxy-tetrahydrodipicolinate synthase: G3A49_06690, G3A49_08730.
  (2S,4S)-4-Hydroxy-2,3,4,5-tetrahydrodipicolinate => 2,3,4,5-Tetrahydrodipicolinate. 2,3,4,5-Tetrahydrodipicolinate + NAD+ + H2O <=> (2S,4S)-4-Hydroxy-2,3,4,5-tetrahydrodipicolinate + NADH + H+ (R04198, EC 1.17.1.8). Catalysed by 4-hydroxy-tetrahydrodipicolinate reductase: dapB (G3A49_08725).
  (2S,4S)-4-Hydroxy-2,3,4,5-tetrahydrodipicolinate => 2,3,4,5-Tetrahydrodipicolinate. 2,3,4,5-Tetrahydrodipicolinate + NADP+ + H2O <=> (2S,4S)-4-Hydroxy-2,3,4,5-tetrahydrodipicolinate + NADPH + H+ (R04199, EC 1.17.1.8). Catalysed by 4-hydroxy-tetrahydrodipicolinate reductase: dapB.

Other genes on the map:
  asd (G3A49_15660): aspartate-semialdehyde dehydrogenase [K00133; EC 1.2.1.11]
